# Fatty acid biosynthesis - Picosynechococcus sp. PCC 73109
KEGG pathway syv00061
Organism: Picosynechococcus sp. PCC 73109 (Prokaryotes > Bacteria > Cyanobacteriota > Picosynechococcus)
Genes are placed on KEGG's reference pathway by orthology. The organism may not use every step.
Class: Metabolism > Lipid metabolism

## Fatty acid biosynthesis, elongation (module M00083, complete in this genome)
1. Acetyl-[acyl-carrier protein] + Malonyl-[acyl-carrier protein] => Acetoacetyl-[acp]. Acetyl-[acyl-carrier protein] + Malonyl-[acyl-carrier protein] <=> Acetoacetyl-[acp] + CO2 + Acyl-carrier protein (R04355, EC 2.3.1.179). Catalysed by 3-oxoacyl-[acyl-carrier-protein] synthase II: AWQ23_05165, AWQ23_05260.
2. Acetoacetyl-[acp] <=> (3R)-3-Hydroxybutanoyl-[acyl-carrier protein]. (3R)-3-Hydroxybutanoyl-[acyl-carrier protein] + NADP+ <=> Acetoacetyl-[acp] + NADPH + H+ (R04533, EC 1.1.1.100). Catalysed by 3-oxoacyl-[acyl-carrier protein] reductase: AWQ23_11790.
3. (3R)-3-Hydroxybutanoyl-[acyl-carrier protein] <=> But-2-enoyl-[acyl-carrier protein]. (3R)-3-Hydroxybutanoyl-[acyl-carrier protein] <=> But-2-enoyl-[acyl-carrier protein] + H2O (R04428, EC 4.2.1.59). Catalysed by 3-hydroxyacyl-[acyl-carrier-protein] dehydratase: AWQ23_00390.
4. But-2-enoyl-[acyl-carrier protein] <=> Butyryl-[acp]. Butyryl-[acp] + NAD+ <=> But-2-enoyl-[acyl-carrier protein] + NADH + H+ (R04429, EC 1.3.1.9). Catalysed by enoyl-[acyl-carrier protein] reductase I: AWQ23_08585. Alternatively: Butyryl-[acp] + NADP+ <=> But-2-enoyl-[acyl-carrier protein] + NADPH + H+ (R04430, EC 1.3.1.10). Catalysed by enoyl-[acyl-carrier protein] reductase I: AWQ23_08585.
5. Butyryl-[acp] + Malonyl-[acyl-carrier protein] => 3-Oxohexanoyl-[acp]. Butyryl-[acp] + Malonyl-[acyl-carrier protein] <=> 3-Oxohexanoyl-[acp] + CO2 + Acyl-carrier protein (R04952, EC 2.3.1.179). Catalysed by 3-oxoacyl-[acyl-carrier-protein] synthase II: AWQ23_05165, AWQ23_05260.
6. 3-Oxohexanoyl-[acp] <=> (3R)-3-Hydroxyhexanoyl-[acyl-carrier protein]. (3R)-3-Hydroxyhexanoyl-[acyl-carrier protein] + NADP+ <=> 3-Oxohexanoyl-[acp] + NADPH + H+ (R04953, EC 1.1.1.100). Catalysed by 3-oxoacyl-[acyl-carrier protein] reductase: AWQ23_11790.
7. (3R)-3-Hydroxyhexanoyl-[acyl-carrier protein] <=> trans-Hex-2-enoyl-[acp]. (3R)-3-Hydroxyhexanoyl-[acyl-carrier protein] <=> trans-Hex-2-enoyl-[acp] + H2O (R04954, EC 4.2.1.59). Catalysed by 3-hydroxyacyl-[acyl-carrier-protein] dehydratase: AWQ23_00390.
8. trans-Hex-2-enoyl-[acp] <=> Hexanoyl-[acp]. Hexanoyl-[acp] + NAD+ <=> trans-Hex-2-enoyl-[acp] + NADH + H+ (R04955, EC 1.3.1.9). Catalysed by enoyl-[acyl-carrier protein] reductase I: AWQ23_08585. Alternatively: Hexanoyl-[acp] + NADP+ <=> trans-Hex-2-enoyl-[acp] + NADPH + H+ (R04956, EC 1.3.1.10). Catalysed by enoyl-[acyl-carrier protein] reductase I: AWQ23_08585.
9. Hexanoyl-[acp] + Malonyl-[acyl-carrier protein] => 3-Oxooctanoyl-[acp]. Hexanoyl-[acp] + Malonyl-[acyl-carrier protein] <=> 3-Oxooctanoyl-[acp] + CO2 + Acyl-carrier protein (R04957, EC 2.3.1.179). Catalysed by 3-oxoacyl-[acyl-carrier-protein] synthase II: AWQ23_05165, AWQ23_05260.
10. 3-Oxooctanoyl-[acp] <=> (3R)-3-Hydroxyoctanoyl-[acyl-carrier protein]. (3R)-3-Hydroxyoctanoyl-[acyl-carrier protein] + NADP+ <=> 3-Oxooctanoyl-[acp] + NADPH + H+ (R04536, EC 1.1.1.100). Catalysed by 3-oxoacyl-[acyl-carrier protein] reductase: AWQ23_11790.
11. (3R)-3-Hydroxyoctanoyl-[acyl-carrier protein] <=> trans-Oct-2-enoyl-[acp]. (3R)-3-Hydroxyoctanoyl-[acyl-carrier protein] <=> trans-Oct-2-enoyl-[acp] + H2O (R04537, EC 4.2.1.59). Catalysed by 3-hydroxyacyl-[acyl-carrier-protein] dehydratase: AWQ23_00390.
12. trans-Oct-2-enoyl-[acp] <=> Octanoyl-[acp]. Octanoyl-[acp] + NAD+ <=> trans-Oct-2-enoyl-[acp] + NADH + H+ (R04958, EC 1.3.1.9). Catalysed by enoyl-[acyl-carrier protein] reductase I: AWQ23_08585. Alternatively: Octanoyl-[acp] + NADP+ <=> trans-Oct-2-enoyl-[acp] + NADPH + H+ (R04959, EC 1.3.1.10). Catalysed by enoyl-[acyl-carrier protein] reductase I: AWQ23_08585.
13. Octanoyl-[acp] + Malonyl-[acyl-carrier protein] => 3-Oxodecanoyl-[acp]. Octanoyl-[acp] + Malonyl-[acyl-carrier protein] <=> 3-Oxodecanoyl-[acp] + CO2 + Acyl-carrier protein (R04960, EC 2.3.1.179). Catalysed by 3-oxoacyl-[acyl-carrier-protein] synthase II: AWQ23_05165, AWQ23_05260.
14. 3-Oxodecanoyl-[acp] <=> (3R)-3-Hydroxydecanoyl-[acyl-carrier protein]. (3R)-3-Hydroxydecanoyl-[acyl-carrier protein] + NADP+ <=> 3-Oxodecanoyl-[acp] + NADPH (R04534, EC 1.1.1.100). Catalysed by 3-oxoacyl-[acyl-carrier protein] reductase: AWQ23_11790.
15. (3R)-3-Hydroxydecanoyl-[acyl-carrier protein] <=> trans-Dec-2-enoyl-[acp]. (3R)-3-Hydroxydecanoyl-[acyl-carrier protein] <=> trans-Dec-2-enoyl-[acp] + H2O (R04535, EC 4.2.1.59). Catalysed by 3-hydroxyacyl-[acyl-carrier-protein] dehydratase: AWQ23_00390.
16. trans-Dec-2-enoyl-[acp] <=> Decanoyl-[acp]. Decanoyl-[acp] + NAD+ <=> trans-Dec-2-enoyl-[acp] + NADH + H+ (R04961, EC 1.3.1.9). Catalysed by enoyl-[acyl-carrier protein] reductase I: AWQ23_08585. Alternatively: Decanoyl-[acp] + NADP+ <=> trans-Dec-2-enoyl-[acp] + NADPH + H+ (R04962, EC 1.3.1.10). Catalysed by enoyl-[acyl-carrier protein] reductase I: AWQ23_08585.
17. Decanoyl-[acp] + Malonyl-[acyl-carrier protein] => 3-Oxododecanoyl-[acp]. Decanoyl-[acp] + Malonyl-[acyl-carrier protein] <=> 3-Oxododecanoyl-[acp] + CO2 + Acyl-carrier protein (R04963, EC 2.3.1.179). Catalysed by 3-oxoacyl-[acyl-carrier-protein] synthase II: AWQ23_05165, AWQ23_05260.
18. 3-Oxododecanoyl-[acp] <=> (3R)-3-Hydroxydodecanoyl-[acyl-carrier protein]. (3R)-3-Hydroxydodecanoyl-[acyl-carrier protein] + NADP+ <=> 3-Oxododecanoyl-[acp] + NADPH + H+ (R04964, EC 1.1.1.100). Catalysed by 3-oxoacyl-[acyl-carrier protein] reductase: AWQ23_11790.
19. (3R)-3-Hydroxydodecanoyl-[acyl-carrier protein] <=> trans-Dodec-2-enoyl-[acp]. (3R)-3-Hydroxydodecanoyl-[acyl-carrier protein] <=> trans-Dodec-2-enoyl-[acp] + H2O (R04965, EC 4.2.1.59). Catalysed by 3-hydroxyacyl-[acyl-carrier-protein] dehydratase: AWQ23_00390.
20. trans-Dodec-2-enoyl-[acp] <=> Dodecanoyl-[acyl-carrier protein]. Dodecanoyl-[acyl-carrier protein] + NAD+ <=> trans-Dodec-2-enoyl-[acp] + NADH + H+ (R04724, EC 1.3.1.9). Catalysed by enoyl-[acyl-carrier protein] reductase I: AWQ23_08585. Alternatively: Dodecanoyl-[acyl-carrier protein] + NADP+ <=> trans-Dodec-2-enoyl-[acp] + NADPH + H+ (R04725, EC 1.3.1.10). Catalysed by enoyl-[acyl-carrier protein] reductase I: AWQ23_08585.
21. Dodecanoyl-[acyl-carrier protein] + Malonyl-[acyl-carrier protein] => 3-Oxotetradecanoyl-[acp]. Dodecanoyl-[acyl-carrier protein] + Malonyl-[acyl-carrier protein] <=> 3-Oxotetradecanoyl-[acp] + CO2 + Acyl-carrier protein (R04726, EC 2.3.1.179). Catalysed by 3-oxoacyl-[acyl-carrier-protein] synthase II: AWQ23_05165, AWQ23_05260.
22. 3-Oxotetradecanoyl-[acp] <=> (3R)-3-Hydroxytetradecanoyl-[acyl-carrier protein]. (3R)-3-Hydroxytetradecanoyl-[acyl-carrier protein] + NADP+ <=> 3-Oxotetradecanoyl-[acp] + NADPH + H+ (R04566, EC 1.1.1.100). Catalysed by 3-oxoacyl-[acyl-carrier protein] reductase: AWQ23_11790.
23. (3R)-3-Hydroxytetradecanoyl-[acyl-carrier protein] <=> trans-Tetradec-2-enoyl-[acp]. (3R)-3-Hydroxytetradecanoyl-[acyl-carrier protein] <=> trans-Tetradec-2-enoyl-[acp] + H2O (R04568, EC 4.2.1.59). Catalysed by 3-hydroxyacyl-[acyl-carrier-protein] dehydratase: AWQ23_00390.
24. trans-Tetradec-2-enoyl-[acp] <=> Tetradecanoyl-[acp]. Tetradecanoyl-[acp] + NAD+ <=> trans-Tetradec-2-enoyl-[acp] + NADH + H+ (R04966, EC 1.3.1.9). Catalysed by enoyl-[acyl-carrier protein] reductase I: AWQ23_08585. Alternatively: Tetradecanoyl-[acp] + NADP+ <=> trans-Tetradec-2-enoyl-[acp] + NADPH + H+ (R04967, EC 1.3.1.10). Catalysed by enoyl-[acyl-carrier protein] reductase I: AWQ23_08585.
25. Tetradecanoyl-[acp] + Malonyl-[acyl-carrier protein] => 3-Oxohexadecanoyl-[acp]. Tetradecanoyl-[acp] + Malonyl-[acyl-carrier protein] <=> 3-Oxohexadecanoyl-[acp] + CO2 + Acyl-carrier protein (R04968, EC 2.3.1.179). Catalysed by 3-oxoacyl-[acyl-carrier-protein] synthase II: AWQ23_05165, AWQ23_05260.
26. 3-Oxohexadecanoyl-[acp] <=> (3R)-3-Hydroxypalmitoyl-[acyl-carrier protein]. (3R)-3-Hydroxypalmitoyl-[acyl-carrier protein] + NADP+ <=> 3-Oxohexadecanoyl-[acp] + NADPH + H+ (R04543, EC 1.1.1.100). Catalysed by 3-oxoacyl-[acyl-carrier protein] reductase: AWQ23_11790.
27. (3R)-3-Hydroxypalmitoyl-[acyl-carrier protein] <=> trans-Hexadec-2-enoyl-[acp]. (3R)-3-Hydroxypalmitoyl-[acyl-carrier protein] <=> trans-Hexadec-2-enoyl-[acp] + H2O (R04544, EC 4.2.1.59). Catalysed by 3-hydroxyacyl-[acyl-carrier-protein] dehydratase: AWQ23_00390.
28. trans-Hexadec-2-enoyl-[acp] <=> Hexadecanoyl-[acp]. Hexadecanoyl-[acp] + NAD+ <=> trans-Hexadec-2-enoyl-[acp] + NADH + H+ (R04969, EC 1.3.1.9). Catalysed by enoyl-[acyl-carrier protein] reductase I: AWQ23_08585. Alternatively: Hexadecanoyl-[acp] + NADP+ <=> trans-Hexadec-2-enoyl-[acp] + NADPH + H+ (R04970, EC 1.3.1.10). Catalysed by enoyl-[acyl-carrier protein] reductase I: AWQ23_08585.

## Fatty acid biosynthesis, initiation (module M00082, complete in this genome)
1. Acetyl-CoA <=> Malonyl-CoA. ATP + Acetyl-CoA + HCO3- <=> ADP + Orthophosphate + Malonyl-CoA (R00742, EC 6.4.1.2). Catalysed by acetyl-CoA carboxylase, biotin carboxylase subunit: AWQ23_10645; acetyl-CoA carboxylase carboxyl transferase subunit alpha: AWQ23_12175; acetyl-CoA carboxylase carboxyl transferase subunit beta: AWQ23_00300; acetyl-CoA carboxylase biotin carboxyl carrier protein: AWQ23_00270.
2. Malonyl-CoA => Malonyl-[acyl-carrier protein]. Malonyl-CoA + Acyl-carrier protein <=> CoA + Malonyl-[acyl-carrier protein] (R01626, EC 2.3.1.39). Catalysed by [acyl-carrier-protein] S-malonyltransferase: AWQ23_12770.
3. From the substrate of step 1: Acetyl-CoA => Acetyl-[acyl-carrier protein]. Reaction R01624. No gene is listed for this step.
4. Acetyl-[acyl-carrier protein] + Malonyl-[acyl-carrier protein] => Acetoacetyl-[acp]. Reaction R04355 (AWQ23_05165, AWQ23_05260), as in step 1 of module M00083.
Alternative to steps 3-4: Acetyl-CoA + Malonyl-[acyl-carrier protein] => Acetoacetyl-[acp]. Acetyl-CoA + Malonyl-[acyl-carrier protein] <=> Acetoacetyl-[acp] + CoA + CO2 (R10707, EC 2.3.1.180). Catalysed by 3-oxoacyl-[acyl-carrier-protein] synthase III: AWQ23_02790.

## Further reactions
Hexadecanoic acid => Palmitoyl-CoA. ATP + Hexadecanoic acid + CoA <=> AMP + Palmitoyl-CoA + Diphosphate (R01280, EC 6.2.1.3). Catalysed by long-chain-fatty-acid---CoA ligase: AWQ23_03530.
Acyl-[acyl-carrier protein] + Malonyl-[acyl-carrier protein] => 3-Oxoacyl-[acyl-carrier protein]. Acyl-[acyl-carrier protein] + Malonyl-[acyl-carrier protein] <=> 3-Oxoacyl-[acyl-carrier protein] + CO2 + Acyl-carrier protein (R02768, EC 2.3.1.179). Catalysed by 3-oxoacyl-[acyl-carrier-protein] synthase II: AWQ23_05165, AWQ23_05260.
3-Oxoacyl-[acyl-carrier protein] <=> (3R)-3-Hydroxyacyl-[acyl-carrier protein]. (3R)-3-Hydroxyacyl-[acyl-carrier protein] + NADP+ <=> 3-Oxoacyl-[acyl-carrier protein] + NADPH + H+ (R02767, EC 1.1.1.100). Catalysed by 3-oxoacyl-[acyl-carrier protein] reductase: AWQ23_11790.
(3R)-3-Hydroxyacyl-[acyl-carrier protein] <=> trans-2,3-Dehydroacyl-[acyl-carrier protein]. (3R)-3-Hydroxyacyl-[acyl-carrier protein] <=> trans-2,3-Dehydroacyl-[acyl-carrier protein] + H2O (R10208, EC 4.2.1.59). Catalysed by 3-hydroxyacyl-[acyl-carrier-protein] dehydratase: AWQ23_00390.
trans-2,3-Dehydroacyl-[acyl-carrier protein] <=> Acyl-[acyl-carrier protein]. Acyl-[acyl-carrier protein] + NAD+ <=> trans-2,3-Dehydroacyl-[acyl-carrier protein] + NADH + H+ (R01403, EC 1.3.1.9). Catalysed by enoyl-[acyl-carrier protein] reductase I: AWQ23_08585.
trans-2,3-Dehydroacyl-[acyl-carrier protein] <=> Acyl-[acyl-carrier protein]. Acyl-[acyl-carrier protein] + NADP+ <=> trans-2,3-Dehydroacyl-[acyl-carrier protein] + NADPH + H+ (R01404, EC 1.3.1.10). Catalysed by enoyl-[acyl-carrier protein] reductase I: AWQ23_08585.
Hexadecanoyl-[acp] + Malonyl-[acyl-carrier protein] => 3-Oxostearoyl-[acp]. Hexadecanoyl-[acp] + Malonyl-[acyl-carrier protein] <=> 3-Oxostearoyl-[acp] + Acyl-carrier protein + CO2 (R07762, EC 2.3.1.179). Catalysed by 3-oxoacyl-[acyl-carrier-protein] synthase II: AWQ23_05165, AWQ23_05260.
3-Oxostearoyl-[acp] <=> (3R)-3-Hydroxyoctadecanoyl-[acyl-carrier protein]. 3-Oxostearoyl-[acp] + NADPH + H+ <=> (3R)-3-Hydroxyoctadecanoyl-[acyl-carrier protein] + NADP+ (R07763, EC 1.1.1.100). Catalysed by 3-oxoacyl-[acyl-carrier protein] reductase: AWQ23_11790.
(3R)-3-Hydroxyoctadecanoyl-[acyl-carrier protein] <=> (2E)-Octadecenoyl-[acp]. (3R)-3-Hydroxyoctadecanoyl-[acyl-carrier protein] <=> (2E)-Octadecenoyl-[acp] + H2O (R07764, EC 2.3.1.-, 4.2.1.-). Catalysed by 3-hydroxyacyl-[acyl-carrier-protein] dehydratase: AWQ23_00390.
(2E)-Octadecenoyl-[acp] <=> Octadecanoyl-[acyl-carrier protein]. (2E)-Octadecenoyl-[acp] + NADH + H+ <=> Octadecanoyl-[acyl-carrier protein] + NAD+ (R07765, EC 1.3.1.9). Catalysed by enoyl-[acyl-carrier protein] reductase I: AWQ23_08585.
Long-chain fatty acid => Long-chain acyl-CoA. ATP + Long-chain fatty acid + CoA <=> AMP + Diphosphate + Long-chain acyl-CoA (R00390, EC 6.2.1.3). Catalysed by long-chain-fatty-acid---CoA ligase: AWQ23_03530.

## Compounds on the reference map, across all species
Acetyl-CoA; Malonyl-CoA; Palmitoyl-CoA; Acyl-[acyl-carrier protein]; Acyl-carrier protein; Hexadecanoic acid; Malonate; Long-chain fatty acid; 3-Oxoacyl-[acyl-carrier protein]; trans-2,3-Dehydroacyl-[acyl-carrier protein]; (9Z)-Octadecenoic acid; Oleoyl-[acyl-carrier protein]; Malonyl-[acyl-carrier protein]; (3R)-3-Hydroxyacyl-[acyl-carrier protein]; Octadecanoic acid; Decanoic acid; Dodecanoic acid; Long-chain acyl-CoA; Acetyl-[acyl-carrier protein]; Octadecanoyl-[acyl-carrier protein]; cis-Dec-3-enoyl-[acp]; But-2-enoyl-[acyl-carrier protein]; (3R)-3-Hydroxybutanoyl-[acyl-carrier protein]; (3R)-3-Hydroxydecanoyl-[acyl-carrier protein]; (3R)-3-Hydroxyoctanoyl-[acyl-carrier protein]; (3R)-3-Hydroxypalmitoyl-[acyl-carrier protein]; (3R)-3-Hydroxytetradecanoyl-[acyl-carrier protein]; Dodecanoyl-[acyl-carrier protein]; Acetoacetyl-[acp]; Butyryl-[acp]; 3-Oxohexanoyl-[acp]; (3R)-3-Hydroxyhexanoyl-[acyl-carrier protein]; trans-Hex-2-enoyl-[acp]; Hexanoyl-[acp]; 3-Oxooctanoyl-[acp]; trans-Oct-2-enoyl-[acp]; Octanoyl-[acp]; 3-Oxodecanoyl-[acp]; trans-Dec-2-enoyl-[acp]; Decanoyl-[acp]; 3-Oxododecanoyl-[acp]; (3R)-3-Hydroxydodecanoyl-[acyl-carrier protein]; trans-Dodec-2-enoyl-[acp]; 3-Oxotetradecanoyl-[acp]; trans-Tetradec-2-enoyl-[acp]; Tetradecanoyl-[acp]; 3-Oxohexadecanoyl-[acp]; trans-Hexadec-2-enoyl-[acp]; Hexadecanoyl-[acp]; Octanoic acid; Tetradecanoic acid; (9Z)-Hexadecenoic acid; 3-Oxostearoyl-[acp]; (3R)-3-Hydroxyoctadecanoyl-[acyl-carrier protein]; (2E)-Octadecenoyl-[acp]; Hexadecenoyl-[acyl-carrier protein]; Long-chain acyl-[acyl-carrier protein]; n-7 Unsaturated acyl-[acyl-carrier protein]

## Modules complete in this genome
beta-Oxidation, acyl-CoA synthesis (M00086)
Fatty acid biosynthesis, initiation (M00082)
Fatty acid biosynthesis, elongation (M00083)

## Related pathways
Citrate cycle (TCA cycle); Fatty acid degradation; beta-Alanine metabolism; Glycerolipid metabolism; Glycerophospholipid metabolism; Pyruvate metabolism; Lipoic acid metabolism
